filtered-Reactions.tbl (DriesClose/Validation-PaRMMoSaHN): menaquinol-13 biosynthesis
Organism: an organism or community that the file does not name
3 reactions and 1 gene.

- S-Adenosyl-L-methionine + Demethylphylloquinone -> H+ + S-Adenosyl-homocysteine + Vitamin K1 in the cytosol. rxn04674 (EC 2.1.1.163), encoded by KDHFCO_03975.
- S-Adenosyl-L-methionine + 2-Demethylmenaquinol 8 -> H+ + S-Adenosyl-homocysteine + Menaquinol 8 in the cytosol. S-adenosylmethione:2-demthylmenaquinole methyltransferase (menaquinone 8) (EC 2.1.1.163), encoded by KDHFCO_03975.
- S-Adenosyl-L-methionine + 2-[(2E,6E,10E,14E,18E)-3,7,11,15,19,23-hexamethyltetracosa-2,6,10,14,18,22-hexaen-1-yl]naphthalene-1,4-diol -> H+ + S-Adenosyl-homocysteine + Menaquinol6 in the cytosol. RXN-9220 (EC 2.1.1.163), encoded by KDHFCO_03975.